GDP-mannose biosynthesis in an organism or community that the file does not name
Subsystem of output_orthofinder_from_ec042 (PaulineGHG/aucomana), a genome-scale metabolic model of an organism or community that the file does not name. It holds 4 reactions and 5 genes.

1. mannose-1-phosphate guanylyltransferase
   H+ + GTP + α-D-mannose 1-phosphate → GDP-α-D-mannose + diphosphate  (cytosol)
   Genes: SF2112

2. glucose-6-phosphate isomerase
   D-glucopyranose 6-phosphate ⇌ β-D-fructofuranose 6-phosphate  (cytosol)
   Genes: SF4180

3. mannose-6-phosphate isomerase
   D-mannopyranose 6-phosphate ⇌ β-D-fructofuranose 6-phosphate  (cytosol)
   Genes: SF1636

4. phosphomannomutase
   α-D-mannose 1-phosphate ⇌ D-mannopyranose 6-phosphate  (cytosol)
   Genes: (SF3216) or (SF2111)

Genes: SF2112, SF1636, SF4180, SF3216, SF2111